Porphyrin and chlorophyll metabolism in Escherichia coli 'BL21-Gold(DE3)pLysS AG'
Subsystem of Path2Models BMID000000141637, a genome-scale metabolic model of Escherichia coli 'BL21-Gold(DE3)pLysS AG'. It holds 29 reactions and 24 genes.
The model assigns no subsystems; reactions are grouped by the KEGG pathway of their KEGG reaction, so a group may be only a fragment of its pathway. Arrows are two-way because the pipeline did not curate directions.

- bis(beta-glucosyluronate)bilirubin + 2 H2O + 3 AH2 ⇌ 2 D-glucopyranuronate + 3 an oxidized electron acceptor + D-Urobilinogen in the intracellular. Bilirubin beta-diglucuronide glucuronosohydrolase (EC 1.-.-.-, 3.2.1.31), encoded by ECBD_2028.
- H2O + heme b + Farnesyl diphosphate ⇌ diphosphate(3-) + ferroheme o in the intracellular. protoheme IX farnesyltransferase (EC 2.5.1.-), encoded by ECBD_3230.
- ATP + L-glutamate + tRNA(Glu) ⇌ diphosphate(3-) + AMP + L-glutamyl-tRNA(Glu) in the intracellular. L-glutamate:tRNA(Glu) ligase (AMP-forming) (EC 6.1.1.17, 6.1.1.24), encoded by ECBD_1276.
- H(+) + NADPH + L-glutamyl-tRNA(Glu) ⇌ (S)-4-amino-5-oxopentanoic acid zwitterion + NADP(+) + tRNA(Glu) in the intracellular. L-glutamate-semialdehyde: NADP+ oxidoreductase(L-glutamyl-tRNA(Glu)-forming) (EC 1.2.1.70), encoded by ECBD_2411.
- 5-aminolevulinate ⇌ (S)-4-amino-5-oxopentanoic acid zwitterion in the intracellular. (S)-4-Amino-5-oxopentanoate 4,5-aminomutase (EC 5.4.3.8), encoded by ECBD_3464.
- H(+) + GTP + adenosylcobinamide phosphate(1-) ⇌ diphosphate(3-) + adenosylcobinamide-GDP in the intracellular. R05222 (EC 2.7.7.62), encoded by ECBD_1656.
- H(+) + GMP(3-) + adenosylcobalamin ⇌ adenosylcobinamide-GDP + alpha-ribazole in the intracellular. R05223 (EC 2.7.8.26), encoded by ECBD_1657.
- alpha-ribazole + phosphate ⇌ alpha-ribazole 5'-phosphate(2-) + H2O in the intracellular. R04594 (EC 3.1.3.73), encoded by ECBD_3013.
- H(+) + alpha-ribazole 5'-phosphate(2-) + nicotinate ⇌ 5,6-dimethylbenzimidazole + nicotinate beta-D-ribonucleotide in the intracellular. Nicotinate-nucleotide:dimethylbenzimidazole phospho-D-ribosyltransferase (EC 2.4.2.21), encoded by ECBD_1658.
- 2 H(+) + heme b ⇌ Fe(2+) + Protoporphyrin in the intracellular. protoheme ferro-lyase (protoporphyrin-forming) (EC 4.99.1.1), encoded by ECBD_3181.
- 4 H(+) + 4 Fe(2+) + dioxygen ⇌ 4 Fe(3+) + 2 H2O in the intracellular. Fe(II):oxygen oxidoreductase (EC 1.16.3.1), encoded by ECBD_1735.
- H(+) + 2 H(+) + siroheme ⇌ Fe(2+) + sirohydrochlorin in the intracellular. S-Adenosyl-L-methionine:uroporphyrin-III C-methyltransferase (EC 4.99.1.4), encoded by ECBD_0380.
- H(+) + NADH(2-) + sirohydrochlorin ⇌ NAD(+) + dihydrosirohydrochlorin in the intracellular. S-Adenosyl-L-methionine:uroporphyrin-III C-methyltransferase (EC 1.3.1.76, 2.1.1.107), encoded by ECBD_0380.
- H(+) + 2 S-adenosyl-L-homocysteine + dihydrosirohydrochlorin ⇌ 2 S-adenosyl-L-methionine + uroporphyrinogen III(8-) in the intracellular. S-adenosyl-L-methionine:uroporphyrin-III C-methyltransferase (EC 2.1.1.107), encoded by ECBD_0380 or ECBD_4239.
- 2 CO(2) + 2 5'-deoxyadenosine + protoporphyrinogen(2-) + 2 L-methionine zwitterion ⇌ 2 S-adenosyl-L-methionine + coproporphyrinogen III(4-) in the intracellular. coproporphyrinogen-III:S-adenosyl-L-methionine oxidoreductase(decarboxylating) (EC 1.3.99.22), encoded by ECBD_0785 or ECBD_4161 or ECBD_1246.
- 2 H(+) + dioxygen + coproporphyrinogen III(4-) ⇌ 2 CO(2) + 2 H2O + protoporphyrinogen(2-) in the intracellular. Coproporphyrinogen:oxygen oxidoreductase(decarboxylating) (EC 1.3.3.3), encoded by ECBD_1246 or ECBD_0785 or ECBD_4161.
- 4 H(+) + uroporphyrinogen III(8-) ⇌ 4 CO(2) + coproporphyrinogen III(4-) in the intracellular. Uroporphyrinogen-III carboxy-lyase (EC 4.1.1.37), encoded by ECBD_4035.
- 4 H(+) + uroporphyrinogen I ⇌ 4 CO(2) + coproporphyrinogen I in the intracellular. Uroporphyrinogen I carboxy-lyase (EC 4.1.1.37), encoded by ECBD_4035.
- Protoporphyrin + 3 Menaquinol ⇌ protoporphyrinogen(2-) + 3 Menaquinone in the intracellular. protoporphyrinogen IX:menaquinone oxidoreductase (EC 1.3.5.3), encoded by ECBD_4175.
- 3 hydrogen peroxide + Protoporphyrin ⇌ protoporphyrinogen(2-) + 3 dioxygen in the intracellular. protoporphyrinogen-IX:oxygen oxidoreductase (EC 1.3.3.4), encoded by ECBD_4175.
- H2O + uroporphyrinogen III(8-) ⇌ preuroporphyrinogen(8-) in the intracellular. Hydroxymethylbilane hydro-lyase(cyclizing) (EC 4.2.1.75), encoded by ECBD_4238.
- H2O + 4 porphobilinogen(1-) ⇌ 4 NH4(+) + preuroporphyrinogen(8-) in the intracellular. porphobilinogen:(4-[2-carboxyethyl]-3-[carboxymethyl]pyrrol-2-yl)methyltransferase (hydrolysing) (EC 2.5.1.61, 4.2.1.24, 4.3.1.8), encoded by ECBD_4237.
- H(+) + 2 H2O + NAD(+) + 2 cob(II)alamin ⇌ 2 H(+) + NADH(2-) + 2 hydroxocobalamin in the intracellular. NADH:cob(III)alamine oxidoreductase (EC 1.16.1.3), encoded by ECBD_4181.
- H(+) + 2 H2O + porphobilinogen(1-) ⇌ 2 5-aminolevulinate in the intracellular. 5-aminolevulinate hydro-lyase (adding 5-aminolevulinate and cyclizing; porphobilinogen-forming) (EC 4.2.1.24), encoded by ECBD_3292.
- H(+) + ATP + Cob(I)yrinate a,c diamide ⇌ adenosylcob(III)yrinate a,c-diamide + triphosphate(4-) in the intracellular. ATP:cob(I)yrinic acid-a,c-diamide Cobeta-adenosyltransferase (EC 2.5.1.17), encoded by ECBD_2352.
- H(+) + cob(I)inamide + ATP ⇌ triphosphate(4-) + adenosylcobinamide in the intracellular. ATP:cobinamide Cobeta-adenosyltransferase (EC 2.5.1.17), encoded by ECBD_2352.
- H(+) + ADP + adenosylcobinamide phosphate(1-) ⇌ ATP + adenosylcobinamide in the intracellular. R05221 (EC 2.7.1.156), encoded by ECBD_1656.
- H(+) + GTP + adenosylcobinamide ⇌ H(+) + GDP(2-) + adenosylcobinamide phosphate(1-) in the intracellular. R06558 (EC 2.7.1.156), encoded by ECBD_1656.
- H(+) + ATP + cob(I)alamin ⇌ triphosphate(4-) + adenosylcobalamin in the intracellular. ATP:cob(I)alamin Co-beta-adenosyltransferase (EC 2.5.1.17), encoded by ECBD_1231.